A KEGG organism pathway
Organism: Variovorax sp. PAMC 28711 (Prokaryotes > Bacteria > Betaproteobacteria > Variovorax)
The steps and any description are KEGG's general ones. This genome's genes are matched to them by orthology.

Reaction sequence 1
1) L-Glutamate => N-Acetyl-L-glutamate. Acetyl-CoA + L-Glutamate <=> CoA + N-Acetyl-L-glutamate (R00259, EC 2.3.1.1). Catalysed by glutamate N-acetyltransferase / amino-acid N-acetyltransferase: argJ (AX767_05305); amino-acid N-acetyltransferase: AX767_19395; N-acetylglutamate synthase: AX767_10405.
2) N-Acetyl-L-glutamate => N-Acetyl-L-glutamate 5-phosphate. ATP + N-Acetyl-L-glutamate <=> ADP + N-Acetyl-L-glutamate 5-phosphate (R02649, EC 2.7.2.8). Catalysed by acetylglutamate kinase: AX767_07390.
3) N-Acetyl-L-glutamate 5-phosphate => N-Acetyl-L-glutamate 5-semialdehyde. N-Acetyl-L-glutamate 5-semialdehyde + Orthophosphate + NADP+ <=> N-Acetyl-L-glutamate 5-phosphate + NADPH + H+ (R03443, EC 1.2.1.38). Catalysed by N-acetyl-gamma-glutamyl-phosphate reductase: AX767_11060.
4) N-Acetyl-L-glutamate 5-semialdehyde => N-Acetylornithine. N-Acetylornithine + 2-Oxoglutarate <=> N-Acetyl-L-glutamate 5-semialdehyde + L-Glutamate (R02283, EC 2.6.1.11). Catalysed by acetylornithine/N-succinyldiaminopimelate aminotransferase: AX767_15425.
5) N-Acetylornithine => L-Ornithine. N-Acetylornithine + H2O <=> Acetate + L-Ornithine (R00669, EC 3.5.1.16). Catalysed by acetylornithine deacetylase: AX767_07595. Alternatively: N-Acetylornithine + L-Glutamate <=> L-Ornithine + N-Acetyl-L-glutamate (R02282, EC 2.3.1.35). Catalysed by glutamate N-acetyltransferase / amino-acid N-acetyltransferase: argJ.

Reaction sequence 2
1) Carbamoyl phosphate + L-Ornithine => L-Citrulline. Carbamoyl phosphate + L-Ornithine <=> Orthophosphate + L-Citrulline (R01398, EC 2.1.3.3). Catalysed by ornithine carbamoyltransferase: AX767_15420.
2) L-Citrulline + L-Aspartate => N-(L-Arginino)succinate. ATP + L-Citrulline + L-Aspartate <=> AMP + Diphosphate + N-(L-Arginino)succinate (R01954, EC 6.3.4.5). Catalysed by argininosuccinate synthase: AX767_05975.
3) N-(L-Arginino)succinate => L-Arginine + Fumarate. N-(L-Arginino)succinate <=> Fumarate + L-Arginine (R01086, EC 4.3.2.1). Catalysed by argininosuccinate lyase: AX767_14875.

Reaction sequence 3 (genes listed for only part of it)
1) Ammonia => L-Glutamine. ATP + L-Glutamate + Ammonia <=> ADP + Orthophosphate + L-Glutamine (R00253, EC 6.3.1.2). Catalysed by glutamine synthetase: glnA (AX767_16070).
2) L-Glutamine => Carbamoyl phosphate. 2 ATP + L-Glutamine + HCO3- + H2O <=> 2 ADP + Orthophosphate + L-Glutamate + Carbamoyl phosphate (R00575, EC 6.3.5.5). Catalysed by carbamoyl-phosphate synthase large subunit: carB (AX767_18900); carbamoyl-phosphate synthase small subunit: AX767_18895.
3) Carbamoyl phosphate => L-Citrulline. Reaction R01398 (AX767_15420), as in step 1 of reaction sequence 2.
4) L-Citrulline => N-(L-Arginino)succinate. Reaction R01954 (AX767_05975), as in step 2 of reaction sequence 2.
5) N-(L-Arginino)succinate => L-Arginine. Reaction R01086 (AX767_14875), as in step 3 of reaction sequence 2.
6) L-Arginine => CO2 + Ammonia. Reaction R13308. No gene is listed for this step.

Further reactions
* N-Acetyl-L-citrulline => L-Citrulline. N-Acetyl-L-citrulline + H2O <=> Acetate + L-Citrulline (R09107, EC 3.5.1.16). Catalysed by acetylornithine deacetylase: AX767_07595.
* L-Arginine => L-Ornithine + Urea. L-Arginine + H2O <=> L-Ornithine + Urea (R00551, EC 3.5.3.1). Catalysed by arginase: AX767_08420.
* L-Glutamate <=> Ammonia. L-Glutamate + NAD+ + H2O <=> 2-Oxoglutarate + Ammonia + NADH + H+ (R00243, EC 1.4.1.3). Catalysed by glutamate dehydrogenase (NAD(P)+): AX767_08435.
* L-Glutamate <=> Ammonia. L-Glutamate + NADP+ + H2O <=> 2-Oxoglutarate + Ammonia + NADPH + H+ (R00248, EC 1.4.1.3). Catalysed by glutamate dehydrogenase (NAD(P)+): AX767_08435.
* L-Glutamine => Ammonia. L-Glutamine + H2O <=> L-Glutamate + Ammonia (R00256, EC 3.5.1.2, 3.5.1.38, 6.3.5.5). Catalysed by glutaminase: AX767_10070; carbamoyl-phosphate synthase large subunit: carB; carbamoyl-phosphate synthase small subunit: AX767_18895; glutamin-(asparagin-)ase: AX767_13165.
* Urea-1-carboxylate => CO2. Urea-1-carboxylate + H2O <=> 2 CO2 + 2 Ammonia (R00005, EC 3.5.1.54). Catalysed by allophanate hydrolase: AX767_09340.
* Urea => Ammonia + HCO3-. Urea + 2 H2O <=> HCO3- + 2 Ammonia (R13420, EC 3.5.1.5). Catalysed by urease subunit alpha: ureC (AX767_14370); urease subunit beta: ureB (AX767_14375); urease subunit gamma: ureA (AX767_14385).
* 2-Oxoglutarate => L-Glutamate. L-Alanine + 2-Oxoglutarate <=> Pyruvate + L-Glutamate (R00258, EC 2.6.1.2). Catalysed by alanine-synthesizing transaminase: AX767_17005.

This pathway is Arginine biosynthesis - Variovorax sp. PAMC 28711.
KEGG pathway vaa00220
Class: Metabolism > Amino acid metabolism

Modules complete in this genome
* Ornithine biosynthesis, glutamate => ornithine (M00028)
* Arginine biosynthesis, ornithine => arginine (M00844)
